Pyruvate metabolism in an organism or community that the file does not name
Subsystem of 892 (emmaatlls/git_repository_emma), a genome-scale metabolic model of an organism or community that the file does not name. It holds 14 reactions and 15 genes.
The model file names no subsystems; reactions are grouped by the subsystem or pathway that their identifiers have in BiGG, VMH, KEGG or MetaCyc, so a group may be only a fragment of its pathway.

1. AADb
   Acetate + ATP ⇌ Acetyl-adenylate + Diphosphate  (cytosol)
   Genes: OIDAAP_04130 or OIDAAP_04700

2. AADa
   Acetyl-adenylate + Coenzyme A ⇌ Acetyl-CoA + AMP  (cytosol)
   Genes: OIDAAP_04130 or OIDAAP_04700

3. Acetaldehyde dehydrogenase (acetylating), EC 1.2.1.10
   Acetaldehyde + Coenzyme A + Nicotinamide adenine dinucleotide ⇌ Acetyl-CoA + H+ + Nicotinamide adenine dinucleotide - reduced  (cytosol)
   Genes: OIDAAP_00333

4. Phosphotransacetylase, EC 2.3.1.8
   Acetyl-CoA + Phosphate ⇌ Acetyl phosphate + Coenzyme A  (cytosol)
   Genes: OIDAAP_02159 or OIDAAP_02572

5. Acetate kinase, EC 2.7.2.1, 2.7.2.15
   Acetate + ATP ⇌ Acetyl phosphate + ADP  (cytosol)
   Genes: OIDAAP_02573

6. 2-alpha-Hydroxyethylthiamine diphosphate lipoamide
   Hydroxy ethyl Thiamin diphosphate + Lipoamide ⇌ S-Acetyldihydrolipoamide + Thiamine diphosphate  (cytosol)
   Genes: OIDAAP_03800

7. Acetyl-CoA synthetase, EC 6.2.1.1
   Acetate + ATP + Coenzyme A → Acetyl-CoA + AMP + Diphosphate  (cytosol)
   Genes: OIDAAP_04130 or OIDAAP_04700

8. Alcohol dehydrogenase (L-lactaldehyde), EC 1.1.1.21, 1.1.1.6, 1.1.1.78
   L-Lactaldehyde + Nicotinamide adenine dinucleotide ⇌ H+ + Methylglyoxal + Nicotinamide adenine dinucleotide - reduced  (cytosol)
   Genes: OIDAAP_01413

9. D-Lactaldehyde NAD+ oxidoreductase (glutathione-formylating)
   Reduced glutathione + D-Lactaldehyde + Nicotinamide adenine dinucleotide ⇌ H+ + (R)-S-Lactoylglutathione + Nicotinamide adenine dinucleotide - reduced  (cytosol)
   Genes: OIDAAP_01413

10. D-lactate dehydrogenase, EC 1.1.1.28
   D-Lactate + Nicotinamide adenine dinucleotide ⇌ H+ + Nicotinamide adenine dinucleotide - reduced + Pyruvate  (cytosol)
   Genes: OIDAAP_05314

11. L LACD
   2 Ferricytochrome c C42H52FeN8O6S2 + L-Lactate → 2 Ferrocytochrome c C42H53FeN8O6S2 + Pyruvate  (cytosol)
   Genes: OIDAAP_05588

12. Oxaloacetate decarboxylase, EC 1.1.1.38, 1.1.1.40, 4.1.1.3
   H+ + Oxaloacetate → CO2 + Pyruvate  (cytosol)
   Genes: OIDAAP_02519

13. Alcohol dehydrogenase  reverse rxn  acetaldehyde   ethanol, EC 1.1.1.1, 1.1.1.71
   Acetaldehyde + H+ + Nicotinamide adenine dinucleotide - reduced ⇌ Ethanol + Nicotinamide adenine dinucleotide  (cytosol)
   Genes: OIDAAP_01413 or OIDAAP_01855 or OIDAAP_02050

14. Alcohol dehydrogenase (ethanol), EC 1.1.1.1, 1.1.1.71
   Ethanol + Nicotinamide adenine dinucleotide ⇌ Acetaldehyde + H+ + Nicotinamide adenine dinucleotide - reduced  (cytosol)
   Genes: OIDAAP_00333 or OIDAAP_01413 or OIDAAP_04775 or OIDAAP_05046

Genes: OIDAAP_04130, OIDAAP_04700, OIDAAP_00333, OIDAAP_02573, OIDAAP_03800, OIDAAP_01413, OIDAAP_01855, OIDAAP_02050, OIDAAP_04775, OIDAAP_05046, OIDAAP_05314, OIDAAP_05588, OIDAAP_02519, OIDAAP_02159, OIDAAP_02572